Selenocompound metabolism in Pseudomonas syringae pv. tomato (strain DC3000)
Subsystem of Path2Models BMID000000140383, a genome-scale metabolic model of Pseudomonas syringae pv. tomato (strain DC3000). It holds 7 reactions and 9 genes.
The model assigns no subsystems; reactions are grouped by the KEGG pathway of their KEGG reaction, so a group may be only a fragment of its pathway. Arrows are two-way because the pipeline did not curate directions.

reaction | equation | compartment | EC | gene rule | PMID
Hydrogen selenide:NADP+ oxidoreductase | 2 H(+) + 3 H2O + 3 NADP(+) + hydrogen selenide <-> 5 H(+) + selenous acid + 3 NADPH | intracellular | 1.8.1.2, 1.8.1.9 | trxB [PSPTO_1178] | -
ATP:selenide, water phosphotransferase | H2O + ATP + hydrogen selenide <-> H(+) + selenophosphate + AMP + phosphate | intracellular | 2.7.9.3 | selD [PSPTO_0793] | -
ATP:selenate adenylyltransferase | 2 H(+) + selenic acid + ATP <-> 2 H(+) + diphosphate(3-) + adenosine 5'-phosphoselenate | intracellular | 2.7.7.4 | cysN [PSPTO_4432] or cysD [PSPTO_4433] | -
Selenomethionine:tRNAMet ligase (AMP-forming) | diphosphate(3-) + AMP + Sem-tRNA(Met) <-> L-selenomethionine + ATP + tRNA(Met) | intracellular | 6.1.1.10 | PSPTO_RS15310 [PSPTO_2964] or metG [PSPTO_4147] | -
5-methyltetrahydropteroyltri-L-glutamate:L-selenohomocysteine Se-methyltransferase | 5 H(+) + L-selenomethionine + tetrahydropteroyltri-L-glutamate(4-) <-> 5 H(+) + selenohomocysteine + 5-methyltetrahydropteroyltri-L-glutamate(4-) | intracellular | 2.1.1.13, 2.1.1.14 | metH [PSPTO_2732] or metE [PSPTO_4179] | -
Selenocystathionine L-homocysteine-lyase (deaminating) | 2 H(+) + NH4(+) + pyruvate + selenohomocysteine <-> 2 H(+) + L-selenocystathionine + H2O | intracellular | 4.4.1.8 | metC [PSPTO_0701] or metC [PSPTO_2632] or metC [PSPTO_4265] | -
methaneselenol:NADP+ oxidoreductase | 2 H2O + 2 NADP(+) + methylselenol <-> 2 H(+) + Methylselenic acid + 2 NADPH | intracellular | 1.8.1.9 | trxB [PSPTO_1178] | -

Genes: trxB, selD, PSPTO_RS15310, metG, cysN, cysD, metC, metH, metE